F_prausnitzii_A2165 (cumbof/muODE): beta-alanine biosynthesis II
Organism: an organism or community that the file does not name
6 reactions and 1 gene.

1. Propanoyl-CoA:(acceptor) 2,3-oxidoreductase (rxn00673_c0), EC 1.3.8.1
   2 H+ + Propionyl-CoA + FAD => Acrylyl-CoA + FADH2  (cytosol)
   Genes: CP022479_1_352

2. 3-Hydroxypropionyl-CoA hydro-lyase (rxn02181_c0), EC 4.2.1.116
   3-Hydroxypropanoyl-CoA <=> H2O + Acrylyl-CoA  (cytosol)

3. Butanoyl-CoA:oxygen 2-oxidoreductase (rxn00872_c0), EC 1.3.8.1
   FADH2 + Crotonyl-CoA => H+ + FAD + Butyryl-CoA  (cytosol)
   Genes: CP022479_1_352

4. 2-Methylpropanoyl-CoA:oxygen 2,3-oxidoreductase (rxn01923_c0), EC 1.3.8.1
   O2 + 2 Isobutyryl-CoA => 2 H2O + 2 Methacrylyl-CoA  (cytosol)
   Genes: CP022479_1_352

5. (S)-2-methylbutanoyl-CoA:oxygen 2,3-oxidoreductase (rxn02268_c0), EC 1.3.8.1
   O2 + 2 2-Methylbutyryl-CoA => 2 H2O + 2 Tiglyl-CoA  (cytosol)
   Genes: CP022479_1_352

6. Hexanoyl-CoA:(acceptor) 2,3-oxidoreductase (rxn03251_c0), EC 1.3.8.1
   H+ + FAD + Hexanoyl-CoA <=> FADH2 + (2E)-Hexenoyl-CoA  (cytosol)
   Genes: CP022479_1_352